Redox Metabolism in an organism or community that the file does not name
Subsystem of SRR9205817.asm1 (Gibbons-Lab/2021_microbiome_course_data), a genome-scale metabolic model of an organism or community that the file does not name. It holds 5 reactions and 5 genes.
The model file names no subsystems; reactions are grouped by the subsystem or pathway that their identifiers have in BiGG, VMH, KEGG or MetaCyc, so a group may be only a fragment of its pathway.

- Formaldehyde + H2O + Nicotinamide adenine dinucleotide -> Formate + 2 H+ + Nicotinamide adenine dinucleotide - reduced in the cytosol. Aldehyde dehydrogenase  formaldehyde  NAD (EC 1.2.1.46), encoded by k141_99_35.
- 2 H+ [cytosol] + Menaquinol 8 [cytosol] + 0.5 O2 [cytosol] -> H2O [cytosol] + 2 H+ [extracellular space] + Menaquinone 8 [cytosol]. CYTBD2, encoded by k141_86_8.
- Ethanolamine + Reduced FMN + O2 -> Acetaldehyde + FMN C17H19N4O9P + Nitrite + 6 H+ in the cytosol. Nitronate Monooxygenase, encoded by k141_133_86.
- Carboxymycobactin T (R=8 carbon, final carbon is carboxyl group) [cytosol] + Iron (Fe3+) [extracellular space] -> Iron(III) chelated carboxymycobactin T (R=8 carbon, final carbon is carboxyl group) [cytosol]. CMCBTFL, encoded by k141_27_86 and k141_27_87.
- Iron(III) chelated carboxymycobactin T (R=8 carbon, final carbon is carboxyl group) -> Carboxymycobactin T (R=8 carbon, final carbon is carboxyl group) + Iron (Fe3+) + H+ in the cytosol. CMCBTFU, encoded by k141_27_86 and k141_27_87.